One subsystem of 1262898.0 (lanl/friendlyNets), a genome-scale metabolic model of Faecalibacterium sp. CAG:82: 5 reactions and 9 genes.
The model file names no subsystems; reactions are grouped by the subsystem or pathway that their identifiers have in BiGG, VMH, KEGG or MetaCyc, so a group may be only a fragment of its pathway.

1. oxaloacetate carboxy-lyase (pyruvate-forming), EC 1.1.1.38, 1.1.1.40, 4.1.1.112
   Oxaloacetate + H+ => CO2 + Pyruvate  (cytosol)
   Genes: CDC29964.1 or CDC30329.1 or CDC27980.1 or CDC27979.1

2. (S)-Lactate:ferricytochrome-c 2-oxidoreductase, EC 1.1.2.3
   2 Cytochrome c3+ + L-Lactate <=> 2 Cytochrome c2+ + Pyruvate + 2 H+  (cytosol)
   Genes: CDC29310.1

3. Acetyl phosphate phosphohydrolase, EC 3.6.1.7
   H2O + Acetylphosphate => Phosphate + Acetate + H+  (cytosol)
   Genes: CDC28708.1

4. (S)-Malate:NADP+ oxidoreductase(oxaloacetate-decarboxylating), EC 1.1.1.40
   NADP + L-Malate => NADPH + CO2 + Pyruvate  (cytosol)
   Genes: CDC30489.1

5. Acetyl-CoA:formate C-acetyltransferase, EC 2.3.1.54
   Acetyl-CoA + Formate => CoA + Pyruvate  (cytosol)
   Genes: CDC28770.1 or CDC29981.1

Subsystem: Pyruvate metabolism